One subsystem of GCF_964240515.1 (pascalaldo/bigg_models_data), a genome-scale metabolic model of an organism or community that the file does not name: 3 reactions.
The model file names no subsystems; reactions are grouped by the subsystem or pathway that their identifiers have in BiGG, VMH, KEGG or MetaCyc, so a group may be only a fragment of its pathway.

1. Cellulose synthase  UDP forming
   H2O [cytosol] + 4 UDPglucose [cytosol] => Cellulose (n=4 repeating units) [periplasm] + 4 H+ [cytosol] + 4 UDP [cytosol]

2. Endo 1 4 D glucanase cellolose
   Cellulose (n=4 repeating units) + H2O => 2 Cellobiose  (periplasm)

3. Beta glucosidase  periplasmic
   Cellobiose + H2O => 2 D-Glucose  (periplasm)

Subsystem: Cell Envelope Biosynthesis, Cellulose Metabolism